One subsystem of EMBL GEMs Mycobacterium avium subsp avium Env 77, a genome-scale metabolic model of Mycobacterium avium subsp avium Env 77: 8 reactions and 9 genes.
The model file names no subsystems; reactions are grouped by the subsystem or pathway that their identifiers have in BiGG, VMH, KEGG or MetaCyc, so a group may be only a fragment of its pathway.

1. Glucose 6-phosphate dehydrogenase, EC 1.1.1.49
   D-Glucose 6-phosphate + NADP+ <-> 6-phospho-D-glucono-1,5-lactone + H+ + NADPH  (cytosol)
   Genes: WP_043337254.1

2. 6-phosphogluconolactonase, EC 3.1.1.31
   6-phospho-D-glucono-1,5-lactone + H2O -> 6-Phospho-D-gluconate + H+  (cytosol)
   Genes: WP_019739175.1

3. Phosphogluconate dehydrogenase, EC 1.1.1.44
   6-Phospho-D-gluconate + NADP+ -> CO2 + NADPH + D-Ribulose 5-phosphate  (cytosol)
   Genes: WP_019737705.1 or WP_019737861.1

4. Ribulose 5-phosphate 3-epimerase, EC 5.1.3.1
   D-Ribulose 5-phosphate <-> D-Xylulose 5-phosphate  (cytosol)
   Genes: WP_019738289.1

5. Transketolase, EC 2.2.1.1
   Alpha-D-Ribose 5-phosphate + D-Xylulose 5-phosphate <-> Glyceraldehyde 3-phosphate + Sedoheptulose 7-phosphate  (cytosol)
   Genes: WP_019735148.1 or WP_019737980.1

6. Transaldolase, EC 2.2.1.2
   Glyceraldehyde 3-phosphate + Sedoheptulose 7-phosphate <-> D-Erythrose 4-phosphate + D-Fructose 6-phosphate  (cytosol)
   Genes: WP_019737979.1

7. Transketolase, EC 2.2.1.1
   D-Erythrose 4-phosphate + D-Xylulose 5-phosphate <-> D-Fructose 6-phosphate + Glyceraldehyde 3-phosphate  (cytosol)
   Genes: WP_019735148.1 or WP_019737980.1

8. Ribose-5-phosphate isomerase, EC 5.3.1.6
   Alpha-D-Ribose 5-phosphate <-> D-Ribulose 5-phosphate  (cytosol)
   Genes: WP_085990274.1

Subsystem: Pentose phosphate pathway